Lactobacillus casei strain 867_LCAS (Tjmoutinho/Lactobacillus): Alanine, aspartate and glutamate metabolism
Organism: Lacticaseibacillus casei
12 reactions and 12 genes.
The model file names no subsystems; reactions are grouped by the subsystem or pathway that their identifiers have in BiGG, VMH, KEGG or MetaCyc, so a group may be only a fragment of its pathway.

1. Succinate-semialdehyde:NADP+ oxidoreductase, EC 1.2.1.16, 1.2.1.79
   H2O + NADP + 4-Oxobutanoate -> NADPH + Succinate + 2 H+  (cytosol)
   Genes: 1582__SBML_DOT#SBML_DOT__peg_._1507

2. N-Acetyl-L-aspartate amidohydrolase, EC 3.5.1.15
   H2O + N-Acetyl-L-aspartate <-> Acetate + L-Aspartate  (cytosol)
   Genes: 1582__SBML_DOT#SBML_DOT__peg_._181

3. L-Aspartate:2-oxoglutarate aminotransferase, EC 2.6.1.1
   2-Oxoglutarate + L-Aspartate <-> L-Glutamate + Oxaloacetate  (cytosol)
   Genes: 1582__SBML_DOT#SBML_DOT__peg_._1022 or 1582__SBML_DOT#SBML_DOT__peg_._1084

4. L-Glutamate:ammonia ligase (ADP-forming), EC 6.3.1.2
   ATP + NH3 + L-Glutamate -> ADP + Phosphate + L-Glutamine + H+  (cytosol)
   Genes: 1582__SBML_DOT#SBML_DOT__peg_._156

5. L-Glutamate:NADP+ oxidoreductase (deaminating), EC 1.4.1.3, 1.4.1.4
   H2O + NADP + L-Glutamate <-> NADPH + NH3 + 2-Oxoglutarate + H+  (cytosol)
   Genes: 1582__SBML_DOT#SBML_DOT__peg_._1289

6. L-Citrulline:L-aspartate ligase (AMP-forming), EC 6.3.4.5
   ATP + L-Aspartate + Citrulline <-> PPi + AMP + 2 H+ + L-Argininosuccinate  (cytosol)
   Genes: 1582__SBML_DOT#SBML_DOT__peg_._245

7. 2-(Nomega-L-arginino)succinate arginine-lyase (fumarate-forming), EC 4.3.2.1
   L-Argininosuccinate <-> L-Arginine + Fumarate  (cytosol)
   Genes: 1582__SBML_DOT#SBML_DOT__peg_._246

8. L-Aspartate ammonia-lyase, EC 3.5.1.38, 4.3.1.1
   L-Aspartate <-> NH3 + Fumarate  (cytosol)
   Genes: 1582__SBML_DOT#SBML_DOT__peg_._3057

9. Succinate-semialdehyde:NAD+ oxidoreductase, EC 1.2.1.16, 1.2.1.24
   H2O + NAD + 4-Oxobutanoate -> NADH + Succinate + 2 H+  (cytosol)
   Genes: 1582__SBML_DOT#SBML_DOT__peg_._1507

10. Carbon-dioxide:ammonia ligase (ADP-forming,carbamate-phosphorylating), EC 6.3.4.16, 6.3.4.16-
   H2O + 2 ATP + CO2 + NH3 <-> 2 ADP + Phosphate + 3 H+ + Carbamoylphosphate  (cytosol)
   Genes: 1582__SBML_DOT#SBML_DOT__peg_._970

11. L-Alanine:NAD+ oxidoreductase (deaminating), EC 1.4.1.1
   H2O + NAD + L-Alanine <-> NADH + NH3 + Pyruvate + H+  (cytosol)
   Genes: 1582__SBML_DOT#SBML_DOT__peg_._2831

12. L-Asparagine amidohydrolase, EC 3.5.1.1, 3.5.1.38
   H2O + L-Asparagine -> NH3 + L-Aspartate  (cytosol)
   Genes: 1582__SBML_DOT#SBML_DOT__peg_._1725

Genes: 1582__SBML_DOT#SBML_DOT__peg_._1507, 1582__SBML_DOT#SBML_DOT__peg_._246, 1582__SBML_DOT#SBML_DOT__peg_._181, 1582__SBML_DOT#SBML_DOT__peg_._156, 1582__SBML_DOT#SBML_DOT__peg_._970, 1582__SBML_DOT#SBML_DOT__peg_._1289, 1582__SBML_DOT#SBML_DOT__peg_._2831, 1582__SBML_DOT#SBML_DOT__peg_._1022, 1582__SBML_DOT#SBML_DOT__peg_._1084, 1582__SBML_DOT#SBML_DOT__peg_._245, 1582__SBML_DOT#SBML_DOT__peg_._1725, 1582__SBML_DOT#SBML_DOT__peg_._3057